Reactions with no subsystem in an organism or community that the file does not name (part 33 of 167)
Subsystem of consensus_com (YunliEricHsieh/IMIC), a genome-scale metabolic model of an organism or community that the file does not name. It holds 47517 reactions and 12005 genes.

- MNXM1104266 + MNXM729595 => MNXM1103802 + MNXM26 in the cytosol_7. MNXR190492_c7, encoded by HLX49_RS00585.
- MNXM1 + MNXM10 + MNXM1103802 => MNXM8 + MNXM726352 in the cytosol_7. MNXR145158_c7, encoded by HLX49_RS09490.
- MNXM726352 => H2O + MNXM1104270 in the cytosol_7. MNXR147975_c7, encoded by HLX49_RS03050 or HLX49_RS08410.
- MNXM1 + MNXM738702 + MNXM1104270 => MNXM5 + MNXM1104300 in the cytosol_7. MNXR173817_c7, encoded by HLX49_RS00850 or HLX49_RS05980.
- MNXM1105936 + MNXM1104300 => MNXM1105762 + MNXM1104270 in the cytosol_7. MNXR192394_c7, encoded by HLX49_RS00850 or HLX49_RS08400.
- MNXM1105762 + MNXM1104270 => MNXM1 + MNXM1104300 + MNXM1105937 in the cytosol_7. MNXR192395_c7, encoded by HLX49_RS00850 or HLX49_RS05980 or HLX49_RS09500 or HLX49_RS09495 or HLX49_RS10370.
- MNXM9 + MNXM1104300 => MNXM727276 + MNXM2105 in the cytosol_7. MNXR145910_c7, encoded by HLX49_RS03175 or HLX49_RS13655 or HLX49_RS15995.
- MNXM40333 + MNXM2105 => MNXM3 + MNXM458 in the cytosol_7. MNXR96349_c7_r, encoded by HLX49_RS03180 or HLX49_RS13665.
- MNXM3447 + MNXM1107981 + MNXM3 => MNXM11 + MNXM3693 + MNXM728294 in the cytosol_7. MNXR94759_c7, no gene assigned.
- MNXM11 + MNXM1103557 => MNXM1104453 + MNXM235 in the cytosol_7. MNXR188600_c7, encoded by HLX49_RS15935.
- MNXM168 + MNXM1104453 => MNXM11 + MNXM728294 in the cytosol_7. MNXR190607_c7, encoded by HLX49_RS04665 or HLX49_RS06560.
- H2O + MNXM11 => MNXM1 + 2 MNXM9 in the cytosol_7. MNXR145285_c7, encoded by HLX49_RS00130 or HLX49_RS02160 or HLX49_RS05355 or HLX49_RS10150.
- MNXM1 + MNXM1526 + MNXM738702 => MNXM2861 + MNXM5 in the cytosol_7. MNXR123302_c7, encoded by HLX49_RS03350.
- MNXM2861 + MNXM5 => MNXM1 + MNXM1526 + MNXM738702 in the cytosol_7. MNXR123302_c7_r, encoded by HLX49_RS03350.
- MNXM1 + MNXM738702 + MNXM732880 => MNXM2861 + MNXM5 in the cytosol_7. MNXR153794_c7, encoded by HLX49_RS03350.
- MNXM2861 + MNXM5 => MNXM1 + MNXM738702 + MNXM732880 in the cytosol_7. MNXR153794_c7_r, encoded by HLX49_RS03350.
- MNXM1 + MNXM20 + MNXM799 => MNXM13 + MNXM23 + MNXM727527 in the cytosol_7. MNXR151575_c7, encoded by HLX49_RS06835.
- MNXM3 + MNXM13 + MNXM729302 => 2 MNXM1 + MNXM40333 + MNXM138 in the cytosol_7. MNXR153145_c7, encoded by HLX49_RS15210.
- MNXM1108206 + MNXM138 => MNXM1 + MNXM9 + MNXM465 in the cytosol_7. MNXR192558_c7, encoded by HLX49_RS00630 or HLX49_RS04090.
- MNXM1 + MNXM23 + MNXM159 => MNXM13 + MNXM726902 in the cytosol_7. MNXR151587_c7, encoded by HLX49_RS06015 or HLX49_RS10455 or HLX49_RS10345 or (HLX49_RS00195 and HLX49_RS00190).
- MNXM3 + MNXM13 + MNXM1140 => 3 MNXM1 + MNXM9 + MNXM40333 + MNXM1020 in the cytosol_7. MNXR97180_c7, encoded by HLX49_RS11370.
- MNXM1020 + 2 MNXM1107418 => MNXM124865 + MNXM304 in the cytosol_7. MNXR138148_c7, encoded by HLX49_RS11035.
- MNXM124865 + MNXM739518 => MNXM1 + MNXM26 + MNXM123 in the cytosol_7. MNXR152923_c7, encoded by HLX49_RS00440.
- MNXM1102072 + MNXM123 => MNXM1 + MNXM1102167 + MNXM738804 in the cytosol_7. MNXR188219_c7, encoded by HLX49_RS03960.
- H2O + MNXM1102167 => MNXM168 + MNXM731817 in the cytosol_7. MNXR152915_c7, encoded by HLX49_RS06425.
- H2O + MNXM1 + MNXM168 => MNXM729302 + MNXM732487 in the cytosol_7. MNXR152871_c7, encoded by HLX49_RS02470.
- MNXM337 + MNXM729302 => H2O + MNXM1 + MNXM23 + MNXM188 in the cytosol_7. MNXR152986_c7, encoded by HLX49_RS12280 or (HLX49_RS14195 and HLX49_RS14200).
- MNXM1104453 + MNXM188 => MNXM11 + MNXM1489 in the cytosol_7. MNXR190678_c7, encoded by HLX49_RS14190 or HLX49_RS14195.
- MNXM3 + MNXM11 => MNXM40333 + MNXM332 in the cytosol_7. MNXR103113_c7, encoded by HLX49_RS10155.
- H2O + MNXM332 => MNXM1 + MNXM11 + MNXM9 in the cytosol_7. MNXR103069_c7, encoded by HLX49_RS02160 or HLX49_RS10150.
- MNXM11 + MNXM1107898 => MNXM1 + MNXM9 + MNXM1106095 in the cytosol_7. MNXR107297_c7, encoded by HLX49_RS05295.
- H2O + MNXM1106095 => MNXM9 + MNXM1107898 in the cytosol_7. MNXR147046_c7, encoded by HLX49_RS09545 or HLX49_RS14585.
- MNXM1103718 + MNXM1107898 => MNXM1 + MNXM1102191 + MNXM1106095 in the cytosol_7. MNXR173114_c7, encoded by HLX49_RS05295.
- MNXM741334 + MNXM1102191 => H2O + MNXM729076 + MNXM411 in the cytosol_7. MNXR146326_c7, encoded by HLX49_RS09280 or HLX49_RS09865 or HLX49_RS10080 or HLX49_RS15045 or (HLX49_RS09290 and HLX49_RS09280).
- MNXM3 + MNXM411 => MNXM40333 + MNXM360 in the cytosol_7. MNXR101939_c7, no gene assigned.
- MNXM8 + MNXM360 => MNXM1 + MNXM5 + MNXM411 in the cytosol_7. MNXR101886_c7, encoded by HLX49_RS10270.
- MNXM1 + 2 MNXM23 => MNXM1103847 + MNXM13 in the cytosol_7. MNXR146819_c7, encoded by HLX49_RS00190 or HLX49_RS06015 or HLX49_RS10345.
- MNXM1103847 => MNXM1091741 in the cytosol_7. MNXR153855_c7, encoded by HLX49_RS00200.
- MNXM1 + MNXM738702 + MNXM1091741 => MNXM5 + MNXM734 in the cytosol_7. MNXR159018_c7_r, encoded by HLX49_RS00200.
- MNXM5 + MNXM664 => MNXM1 + MNXM738702 + MNXM1467 in the cytosol_7. MNXR95421_c7, encoded by HLX49_RS07885.
- MNXM1 + MNXM10 + MNXM1467 => MNXM8 + MNXM1137655 in the cytosol_7. MNXR195417_c7_r, encoded by HLX49_RS07885.
- MNXM8 + MNXM1137655 => MNXM1 + MNXM10 + MNXM1467 in the cytosol_7. MNXR195417_c7, encoded by HLX49_RS07885.
- MNXM1 + MNXM10 + MNXM435 => MNXM8 + MNXM89612 in the cytosol_7. MNXR95709_c7, encoded by HLX49_RS06735 or HLX49_RS07480 or HLX49_RS10085 or HLX49_RS12950 or HLX49_RS12975 or HLX49_RS13170.
- MNXM8 + MNXM89612 => MNXM1 + MNXM10 + MNXM460 in the cytosol_7. MNXR100326_c7, encoded by HLX49_RS06055.
- MNXM1 + MNXM10 + MNXM75 => MNXM8 + MNXM1108092 in the cytosol_7. MNXR95725_c7, encoded by HLX49_RS10085 or HLX49_RS13170.
- MNXM5 + MNXM1108092 => MNXM1 + MNXM738702 + MNXM75 in the cytosol_7. MNXR95726_c7, encoded by HLX49_RS12950.
- MNXM1 + MNXM23 + MNXM256 => MNXM13 + MNXM148281 in the cytosol_7. MNXR95272_c7, encoded by HLX49_RS16750.
- H2O + MNXM13 => MNXM1 + MNXM60 in the cytosol_7. MNXR100482_c7, encoded by HLX49_RS04800 or HLX49_RS06125 (can also be spontaneous).
- 2 MNXM1 + MNXM23 + MNXM256 => MNXM13 + MNXM1091700 in the cytosol_7. MNXR154212_c7, encoded by HLX49_RS10345.
- MNXM159 + MNXM1091700 => MNXM1 + MNXM726902 + MNXM256 in the cytosol_7. MNXR154198_c7, encoded by HLX49_RS10345.
- MNXM1 + MNXM9 + MNXM726234 => MNXM740692 + MNXM147470 in the cytosol_7. MNXR95395_c7, no gene assigned.
- MNXM147470 + MNXM66 => MNXM1 + MNXM9 + MNXM1103432 in the cytosol_7. MNXR95869_c7, encoded by HLX49_RS09705.
- MNXM726234 + MNXM1103432 => MNXM740692 + MNXM90509 in the cytosol_7. MNXR95558_c7, encoded by HLX49_RS05960.
- MNXM3 + MNXM1107900 + MNXM740692 => MNXM11 + MNXM728294 + MNXM89949 in the cytosol_7. MNXR95143_c7, no gene assigned.
- MNXM11 + MNXM735133 => MNXM3 + MNXM268 in the cytosol_7. MNXR107947_c7, encoded by HLX49_RS06010.
- MNXM20 + MNXM268 => MNXM741173 + MNXM263 in the cytosol_7. MNXR95160_c7, no gene assigned.
- MNXM1 + MNXM8 + MNXM727276 + MNXM263 => MNXM10 + MNXM13 + MNXM1104451 in the cytosol_7. MNXR190426_c7, encoded by HLX49_RS07150 or HLX49_RS07155 or HLX49_RS13670 or HLX49_RS13685 or HLX49_RS16735 or HLX49_RS16740.
- MNXM821 + MNXM1 + MNXM10 => MNXM8 + MNXM6396 in the cytosol_7. MNXR95727_c7, encoded by HLX49_RS07480.
- MNXM8 + MNXM6396 => MNXM821 + MNXM1 + MNXM10 in the cytosol_7. MNXR95727_c7_r, encoded by HLX49_RS07480.
- MNXM1 + MNXM10 + MNXM1744 => MNXM90191 + MNXM8 in the cytosol_7. MNXR95790_c7, encoded by HLX49_RS06055.
- H2O + MNXM8 + MNXM479 => 2 MNXM1 + MNXM10 + MNXM735208 in the cytosol_7. MNXR95004_c7, encoded by HLX49_RS16110.
- MNXM1 + MNXM10 + MNXM807 => MNXM8 + MNXM480 in the cytosol_7. MNXR134417_c7, no gene assigned.
- H2O + MNXM1104774 + MNXM480 => MNXM727276 + MNXM1563 in the cytosol_7. MNXR188900_c7, no gene assigned.
- MNXM741173 + MNXM1563 => MNXM20 + MNXM729177 in the cytosol_7. MNXR104301_c7_r, encoded by HLX49_RS06020 or HLX49_RS10355.
- MNXM8 + MNXM20 + MNXM727276 => MNXM10 + MNXM13 + MNXM1104774 in the cytosol_7. MNXR190634_c7, encoded by HLX49_RS15485 or (HLX49_RS07150 and HLX49_RS07155 and HLX49_RS16735).
- MNXM1 + MNXM10 + MNXM606 => H2O + MNXM8 + MNXM132 in the cytosol_7. MNXR97524_c7, encoded by HLX49_RS01385.
- MNXM132 + MNXM83 => MNXM11 + MNXM100 in the cytosol_7. MNXR97512_c7, encoded by HLX49_RS16350.
- MNXM83 + MNXM100 => MNXM11 + MNXM1103344 in the cytosol_7. MNXR191085_c7, encoded by HLX49_RS16350.
- H2O + MNXM249 + MNXM1103344 => MNXM11 + MNXM1107744 in the cytosol_7. MNXR115959_c7, encoded by HLX49_RS03815.
- MNXM1 + MNXM11 + MNXM1103365 => MNXM1104453 + MNXM736127 in the cytosol_7. MNXR152886_c7, encoded by HLX49_RS06560.
- MNXM3 + MNXM1104453 => MNXM11 + MNXM728132 in the cytosol_7. MNXR153056_c7, encoded by HLX49_RS10670.
- MNXM11 + MNXM10882 => MNXM3 + MNXM12289 in the cytosol_7. MNXR175999_c7, encoded by HLX49_RS13260.
- 2 MNXM12289 + MNXM1193 => H2O + MNXM1103916 + 2 MNXM13032 in the cytosol_7. MNXR177186_c7, encoded by HLX49_RS13275.
- MNXM11 + MNXM1103916 => H2O + MNXM1100966 in the cytosol_7. MNXR114669_c7_r, encoded by HLX49_RS07540.
- H2O + MNXM1100966 => MNXM11 + MNXM1103916 in the cytosol_7. MNXR114669_c7, encoded by HLX49_RS07540.
- MNXM11 + MNXM1104754 => MNXM1 + MNXM1101474 + MNXM1106067 in the cytosol_7. MNXR144933_c7_r, encoded by HLX49_RS00285 or HLX49_RS12635.
- MNXM3 + MNXM729302 + MNXM1101474 => 2 MNXM1 + MNXM9 + MNXM40333 + MNXM1103718 in the cytosol_7. MNXR190281_c7, encoded by HLX49_RS09520.
- MNXM1 + MNXM90509 + MNXM1103718 => MNXM11 + MNXM4507 in the cytosol_7. MNXR190876_c7, encoded by HLX49_RS05150.
- MNXM11 + MNXM1108016 => MNXM1 + MNXM1104453 + MNXM274 in the cytosol_7. MNXR188491_c7_r, encoded by HLX49_RS09885.
- H2O + MNXM37 + MNXM1104453 => MNXM11 + MNXM741173 + MNXM1104549 in the cytosol_7. MNXR188137_c7, encoded by HLX49_RS02445.
- MNXM3 + MNXM29 + MNXM1104549 => MNXM1 + MNXM9 + MNXM40333 + MNXM1104522 in the cytosol_7. MNXR188698_c7, encoded by HLX49_RS02465.
- MNXM1102376 + MNXM1104522 => MNXM1 + MNXM1103936 + MNXM1094915 in the cytosol_7. MNXR165700_c7, encoded by HLX49_RS02455.
- H2O + MNXM3 + MNXM37 + MNXM1094915 => MNXM1 + MNXM9 + MNXM40333 + MNXM741173 + MNXM1094916 in the cytosol_7. MNXR165854_c7, encoded by HLX49_RS02435 and HLX49_RS02440.
- MNXM3 + MNXM1094916 => MNXM1 + MNXM9 + MNXM40333 + MNXM1105983 in the cytosol_7. MNXR108734_c7, encoded by HLX49_RS02450.
- MNXM3 + MNXM60 + MNXM1105983 => MNXM1 + MNXM9 + MNXM40333 + MNXM728322 in the cytosol_7. MNXR111053_c7, encoded by HLX49_RS02415.
- MNXM1 + MNXM9 + MNXM162426 => MNXM740692 + MNXM147614 in the cytosol_7. MNXR95397_c7, no gene assigned.
- H2O + MNXM147614 => 2 MNXM1 + MNXM1107981 + MNXM9 in the cytosol_7. MNXR95878_c7, encoded by HLX49_RS14890.
- MNXM1 + MNXM1102072 => MNXM13 + MNXM1103325 in the cytosol_7. MNXR190583_c7, encoded by HLX49_RS05225.
- MNXM1103325 + MNXM118 => MNXM1 + MNXM1101977 + MNXM124 in the cytosol_7. MNXR190686_c7, no gene assigned.
- H2O + MNXM1101977 => MNXM168 + MNXM729972 in the cytosol_7. MNXR191995_c7, encoded by HLX49_RS06425.
- MNXM168 + MNXM1103205 => MNXM9 + MNXM1105760 in the cytosol_7. MNXR133777_c7_r, encoded by HLX49_RS01175 or HLX49_RS06940.
- MNXM3 + MNXM1105760 => MNXM1 + MNXM728294 + MNXM40333 in the cytosol_7. MNXR190585_c7, encoded by HLX49_RS14400.
- MNXM1 + MNXM738702 + MNXM435 => MNXM5 + MNXM89612 in the cytosol_7. MNXR95711_c7, encoded by HLX49_RS01135.
- H2O + MNXM5 + MNXM518 => 2 MNXM1 + MNXM738702 + MNXM383 in the cytosol_7. MNXR95746_c7, encoded by HLX49_RS12975.
- H2O + 3 MNXM1 + MNXM1122 => 2 MNXM13 + 2 MNXM729302 in the cytosol_7. MNXR95786_c7, encoded by HLX49_RS14520 or (HLX49_RS14515 and HLX49_RS14520).
- H2O + MNXM13 + MNXM73 => MNXM1 + MNXM9 + MNXM46 in the cytosol_7. MNXR103096_c7, encoded by HLX49_RS13760.
- MNXM1 + MNXM738702 + MNXM310 => MNXM5 + MNXM1744 in the cytosol_7. MNXR95788_c7, encoded by HLX49_RS10760 or HLX49_RS16130.
- H2O + MNXM5 + MNXM75 => 2 MNXM1 + MNXM738702 + MNXM26 in the cytosol_7. MNXR95750_c7, encoded by HLX49_RS03350 or HLX49_RS05465 or HLX49_RS12975.
- H2O + MNXM1 + MNXM8868 => MNXM1105732 + MNXM738804 in the cytosol_7. MNXR137141_c7, encoded by HLX49_RS05375.
- H2O + MNXM8 + MNXM1105732 => MNXM1 + MNXM10 + MNXM23 + MNXM729302 in the cytosol_7. MNXR154530_c7, encoded by HLX49_RS05380.
- MNXM1 + MNXM10 + MNXM20 + MNXM37 => MNXM8 + 2 MNXM741173 in the cytosol_7. MNXR100289_c7, encoded by HLX49_RS13965 and HLX49_RS13970.
- MNXM741173 + MNXM1872 => MNXM20 + MNXM164994 in the cytosol_7. MNXR95434_c7, encoded by HLX49_RS12070.
- H2O + MNXM164994 => MNXM26 + MNXM644 in the cytosol_7. MNXR95477_c7, encoded by HLX49_RS04235 or HLX49_RS10040 or HLX49_RS12125.
- MNXM3 + MNXM26 => MNXM40333 + MNXM280 in the cytosol_7. MNXR95269_c7, encoded by HLX49_RS05395.
- H2O + MNXM280 => MNXM1 + MNXM9 + MNXM26 in the cytosol_7. MNXR95427_c7, encoded by HLX49_RS14890.
- MNXM1 + MNXM738702 + MNXM1532 => MNXM5 + MNXM1178 in the cytosol_7. MNXR95898_c7, no gene assigned.
- H2O + MNXM1178 => MNXM9 + MNXM737103 in the cytosol_7. MNXR96145_c7, encoded by HLX49_RS06095.
- MNXM1102294 + MNXM737103 => 2 H2O + MNXM9 + MNXM1107754 in the cytosol_7. MNXR192628_c7, encoded by HLX49_RS06095 or (HLX49_RS06105 and HLX49_RS06095).
- 2 MNXM1107754 => MNXM270 + MNXM737103 in the cytosol_7. MNXR192029_c7, encoded by HLX49_RS06095 or (HLX49_RS06105 and HLX49_RS06095).
- MNXM3 + MNXM270 => MNXM1 + MNXM40333 + MNXM1105927 in the cytosol_7. MNXR192609_c7, no gene assigned.
- H2O + MNXM1105927 => MNXM9 + MNXM270 in the cytosol_7. MNXR192636_c7, encoded by HLX49_RS05950.
- 48.6015 H2O + 0.001831 MNXM8 + 0.000447 MNXM5 + 54.1248 MNXM3 + 0.000576 MNXM727276 + 0.26316 MNXM741173 + 0.000223 MNXM1105936 + 0.000223 MNXM256 + 0.000223 MNXM270 + 0.09158 MNXM738068 + 0.26316 MNXM37 + 0.000223 MNXM1102072 + 0.215096 MNXM1103553 + 0.241055 MNXM1108206 + 0.513689 MNXM1105732 + 0.000223 MNXM1102376 + 0.000223 MNXM1103936 + 0.612638 MNXM29 + 0.0001 MNXM223 + 0.241055 MNXM1107821 + 0.221055 MNXM114 + 0.153686 MNXM738804 + 0.094738 MNXM1107769 + 0.343161 MNXM1106164 + 0.215792 MNXM737787 + 0.253687 MNXM142 + 0.056843 MNXM741553 + 0.026166 MNXM286 + 0.295792 MNXM739527 + 0.005205 MNXM128 + 0.195193 MNXM95 + 0.004338 MNXM58 + 0.0001 MNXM90960 + 0.144104 MNXM1101474 + 0.133508 MNXM1103718 + 0.005205 MNXM735978 + 0.000709 MNXM731166 + 0.006715 MNXM726711 + 0.007808 MNXM726712 + 0.000223 MNXM1102150 + 0.185265 MNXM741664 + 0.137896 MNXM76 + 0.290529 MNXM728337 + 0.008675 MNXM653 + 0.000691 MNXM2255 + 0.1 MNXM739668 + 0.027017 MNXM344 + 0.027017 MNXM360 + 0.026166 MNXM394 + 0.000223 MNXM161 + 0.423162 MNXM199 + 0.000341 MNXM729215 + 0.450531 MNXM1106761 => 53.95 MNXM1 + 0.773903 MNXM11 + 53.9457 MNXM9 + 53.95 MNXM40333 + BIOMASS in the cytosol_7. BIOMASS_Reaction_7, no gene assigned.
- MNXM11 + MNXM1103300 => MNXM1 + MNXM3 + MNXM1108016 in the cytosol_7. MNXR188513_c7_r, encoded by HLX49_RS09035 or HLX49_RS16410.
- MNXM1 + MNXM3 + MNXM1108016 => MNXM11 + MNXM1103300 in the cytosol_7. MNXR188513_c7, encoded by HLX49_RS09035 or HLX49_RS16410.
- MNXM3 + MNXM729302 + MNXM1103300 => MNXM1 + MNXM8 + MNXM11 + MNXM728294 in the cytosol_7. MNXR188487_c7, encoded by HLX49_RS06640.
- MNXM11 + MNXM728294 + MNXM618 => MNXM3 + MNXM727276 + MNXM291 in the cytosol_7. MNXR102232_c7_r, no gene assigned.
- MNXM1104266 + MNXM291 => MNXM26 + MNXM618 in the cytosol_7. MNXR189251_c7, encoded by HLX49_RS00855.
- MNXM3 + MNXM26 => MNXM11 + MNXM1092501 in the cytosol_7. MNXR154356_c7, encoded by HLX49_RS05890.
- MNXM727276 + MNXM1092501 => MNXM728294 + MNXM1104266 in the cytosol_7. MNXR154162_c7, encoded by HLX49_RS05890.
- MNXM1104266 + MNXM1093479 => MNXM727276 + MNXM1104685 in the cytosol_7. MNXR190501_c7, no gene assigned.
- MNXM727276 + MNXM1104685 => MNXM1104266 + MNXM1093479 in the cytosol_7. MNXR190501_c7_r, no gene assigned.
- MNXM8 + MNXM1093479 => MNXM1 + MNXM10 + MNXM1106007 in the cytosol_7. MNXR152814_c7, encoded by HLX49_RS09500 or HLX49_RS09495.
- MNXM1 + MNXM10 + MNXM69 => MNXM8 + MNXM222 in the cytosol_7. MNXR100331_c7, encoded by HLX49_RS11605.
- MNXM735438 + MNXM222 => MNXM732620 + MNXM69 in the cytosol_7. MNXR100338_c7, encoded by HLX49_RS06180 or HLX49_RS06175.
- MNXM1 + 2 MNXM69 => MNXM13 + MNXM475 in the cytosol_7. MNXR100303_c7, no gene assigned.
- MNXM13 + MNXM92663 => MNXM1 + MNXM20 + MNXM256 in the cytosol_7. MNXR102244_c7, encoded by HLX49_RS06835.
- MNXM1 + MNXM738702 + MNXM734859 => MNXM5 + MNXM740330 in the cytosol_7. MNXR153008_c7, encoded by HLX49_RS10760.
- MNXM821 + H2O + MNXM5 => 2 MNXM1 + MNXM738702 + MNXM1094052 in the cytosol_7. MNXR95754_c7, encoded by HLX49_RS03350 or HLX49_RS12975.
- MNXM3 + MNXM727276 + MNXM1094052 => MNXM11 + MNXM728294 + MNXM1106156 in the cytosol_7. MNXR190519_c7, encoded by HLX49_RS11070.
- H2O + MNXM1106156 + MNXM46 => MNXM1 + MNXM727276 + MNXM741276 in the cytosol_7. MNXR189719_c7, encoded by HLX49_RS09320.
- MNXM1 + MNXM738702 + MNXM734859 => MNXM5 + MNXM732880 in the cytosol_7. MNXR153007_c7, encoded by HLX49_RS00955.
- H2O + MNXM5 + MNXM457 => 2 MNXM1 + MNXM738702 + MNXM289 in the cytosol_7. MNXR96238_c7, encoded by HLX49_RS12535.
- MNXM1 + MNXM1108206 => MNXM13 + MNXM144 in the cytosol_7. MNXR96077_c7, encoded by HLX49_RS03070 or HLX49_RS09425.
- MNXM1 + MNXM13 + MNXM1104266 + 2 MNXM169 => MNXM23 + MNXM727276 + 2 MNXM178 in the cytosol_7. MNXR135089_c7, no gene assigned.
- MNXM727276 + MNXM159 + 2 MNXM178 => MNXM1 + MNXM13 + MNXM1106156 + 2 MNXM169 in the cytosol_7. MNXR189515_c7, no gene assigned.
- MNXM3 + MNXM60 + MNXM1106156 => MNXM1 + MNXM9 + MNXM40333 + MNXM1107904 in the cytosol_7. MNXR188686_c7, encoded by HLX49_RS08250 or HLX49_RS09775.
- MNXM1 + MNXM1107904 => MNXM13 + MNXM1106156 in the cytosol_7. MNXR191992_c7, no gene assigned.
- MNXM25 + MNXM1106156 => MNXM1104774 + MNXM1094052 in the cytosol_7. MNXR188690_c7, encoded by HLX49_RS13925.
- MNXM1104266 + MNXM1094052 => MNXM26 + MNXM1106156 in the cytosol_7. MNXR106755_c7, encoded by HLX49_RS00585.
- MNXM9 + MNXM1106156 => MNXM727276 + MNXM1499 in the cytosol_7. MNXR188623_c7, encoded by HLX49_RS15995.
- MNXM40333 + MNXM1499 => MNXM3 + MNXM1094052 in the cytosol_7. MNXR95897_c7, encoded by HLX49_RS05395.
- MNXM3 + MNXM1094052 => MNXM11 + MNXM1103578 in the cytosol_7. MNXR189111_c7, encoded by HLX49_RS11070.
- MNXM727276 + MNXM1103578 => MNXM1 + MNXM728294 + MNXM1106156 in the cytosol_7. MNXR189036_c7, encoded by HLX49_RS11070.
- MNXM1104266 + MNXM1106156 => MNXM727276 + MNXM147794 in the cytosol_7. MNXR105195_c7, no gene assigned.
- MNXM1 + MNXM10 + MNXM147794 => MNXM8 + MNXM147789 in the cytosol_7. MNXR100745_c7, encoded by HLX49_RS03040 or HLX49_RS10365.
- MNXM147789 => H2O + MNXM732308 in the cytosol_7. MNXR105198_c7, encoded by HLX49_RS07305.
- H2O + MNXM732308 => MNXM1092466 in the cytosol_7. MNXR162539_c7_r, encoded by HLX49_RS05260.
- MNXM1092466 => H2O + MNXM732308 in the cytosol_7. MNXR162539_c7, encoded by HLX49_RS05260.
- H2O + MNXM732308 => MNXM147789 in the cytosol_7. MNXR105198_c7_r, encoded by HLX49_RS07305.
- MNXM8 + MNXM147789 => MNXM1 + MNXM10 + MNXM147794 in the cytosol_7. MNXR100745_c7_r, encoded by HLX49_RS03040 or HLX49_RS10365.
- MNXM1 + MNXM10 + MNXM735208 + MNXM735438 => H2O + MNXM8 + MNXM645 in the cytosol_7. MNXR151627_c7, encoded by HLX49_RS14115.
- MNXM735438 + MNXM645 => MNXM1 + MNXM730492 in the cytosol_7. MNXR152601_c7, no gene assigned.
- H2O + MNXM1 + MNXM3 => MNXM729302 + MNXM1103428 in the cytosol_7. MNXR190722_c7, spontaneous (no gene).
- MNXM728294 + MNXM1103428 => MNXM40333 + MNXM1104559 in the cytosol_7. MNXR190163_c7, no gene assigned.
- MNXM3 + MNXM1104559 => MNXM40333 + MNXM1103428 in the cytosol_7. MNXR189751_c7, no gene assigned.
- MNXM1104207 + MNXM1103428 => MNXM1 + MNXM1104559 + MNXM1103302 in the cytosol_7. MNXR189682_c7, encoded by HLX49_RS06440.
- H2O + MNXM1 + MNXM1103302 => MNXM729302 + MNXM1104823 in the cytosol_7. MNXR190814_c7, encoded by HLX49_RS09060.
- H2O + MNXM1104823 => MNXM1103104 + MNXM9 in the cytosol_7. MNXR188529_c7, encoded by HLX49_RS00915 or HLX49_RS02890 or HLX49_RS12730 or HLX49_RS14005.
- MNXM1103104 + MNXM452 => MNXM1 + MNXM1104823 + MNXM572 in the cytosol_7. MNXR190954_c7, no gene assigned.
- MNXM3 + MNXM1104823 => MNXM40333 + MNXM1102128 in the cytosol_7. MNXR188974_c7, encoded by HLX49_RS01375 or HLX49_RS05135.
- MNXM1 + MNXM73 + MNXM1102128 => MNXM23 + MNXM1101474 in the cytosol_7. MNXR188728_c7, encoded by HLX49_RS05290.
- H2O + MNXM3 + MNXM37 + MNXM1101474 => 2 MNXM1 + MNXM9 + MNXM40333 + MNXM741173 + MNXM1103718 in the cytosol_7. MNXR190850_c7, encoded by HLX49_RS09520.
- MNXM1 + MNXM737414 + MNXM1103718 => MNXM11 + MNXM736328 in the cytosol_7. MNXR153302_c7, encoded by HLX49_RS05345.
- MNXM1 + MNXM11 + MNXM732256 => MNXM1103718 + MNXM1107828 in the cytosol_7. MNXR147427_c7_r, encoded by HLX49_RS05150.
- MNXM1 + MNXM731668 + MNXM1103718 => MNXM11 + MNXM1104403 in the cytosol_7. MNXR190200_c7, encoded by HLX49_RS05345.
- H2O + MNXM1104403 => 2 MNXM1 + MNXM1103302 + MNXM731668 in the cytosol_7. MNXR153150_c7, no gene assigned.
- MNXM3 + MNXM1103302 => MNXM40333 + MNXM1102191 in the cytosol_7. MNXR190870_c7, encoded by HLX49_RS01375.
- MNXM3 + MNXM1102191 => MNXM40333 + MNXM1103718 in the cytosol_7. MNXR188503_c7, no gene assigned.
- MNXM1 + MNXM90510 + MNXM1103718 => MNXM11 + MNXM736316 in the cytosol_7. MNXR153308_c7, encoded by HLX49_RS05345.
- MNXM1 + MNXM11 + MNXM728294 + MNXM741216 => MNXM3 + MNXM76 + MNXM90668 in the cytosol_7. MNXR146618_c7_r, encoded by HLX49_RS09405.
- MNXM3 + MNXM34739 + MNXM314 => MNXM11 + MNXM728294 + MNXM737417 in the cytosol_7. MNXR94772_c7, no gene assigned.
- MNXM1 + MNXM11 + MNXM728294 + MNXM741305 => MNXM3 + MNXM1105732 + MNXM89576 in the cytosol_7. MNXR147981_c7_r, encoded by HLX49_RS06470 and HLX49_RS08455 and HLX49_RS08460.
- MNXM1105732 => MNXM1105731 in the cytosol_7. MNXR95693_c7, encoded by HLX49_RS04045 or HLX49_RS12840.
- MNXM20 + MNXM1105731 => MNXM23 + MNXM331 in the cytosol_7. MNXR95696_c7, encoded by HLX49_RS07120.
- MNXM23 + MNXM1091700 => MNXM1 + MNXM1103847 + MNXM256 in the cytosol_7. MNXR154213_c7, encoded by HLX49_RS10345.
- MNXM1103847 + MNXM256 => MNXM23 + MNXM1705 in the cytosol_7. MNXR190694_c7, encoded by HLX49_RS00190 or HLX49_RS06015 or HLX49_RS10345.
- MNXM159 + MNXM1705 => MNXM726902 + MNXM256 in the cytosol_7. MNXR151559_c7, encoded by HLX49_RS00190 or HLX49_RS06015 or HLX49_RS10345.
- H2O + MNXM256 => MNXM1 + MNXM9 + MNXM662 in the cytosol_7. MNXR104756_c7, encoded by HLX49_RS14005.
- H2O + 2 MNXM1 + MNXM802 => MNXM13 + MNXM729302 + MNXM144 in the cytosol_7. MNXR96347_c7, encoded by HLX49_RS10810.
- H2O + MNXM3 + MNXM13 + MNXM117 => 2 MNXM1 + MNXM9 + MNXM40333 + MNXM1122 in the cytosol_7. MNXR124092_c7, encoded by HLX49_RS00630 or HLX49_RS16840 and HLX49_RS03865 or HLX49_RS16320 and HLX49_RS14515.
- MNXM1 + MNXM153 => MNXM13 + MNXM479 in the cytosol_7. MNXR108106_c7, encoded by HLX49_RS00145.
- MNXM1 + MNXM13 + MNXM1104774 + 2 MNXM169 => MNXM20 + MNXM727276 + 2 MNXM178 in the cytosol_7. MNXR188596_c7, no gene assigned.
- 2 MNXM10 + MNXM1104270 + 2 MNXM178 => 2 MNXM8 + MNXM1104300 + 2 MNXM169 in the cytosol_7. rxn90001_c7, encoded by HLX49_RS00850 or HLX49_RS05980 or HLX49_RS09500 or HLX49_RS09495 or HLX49_RS10370 and HLX49_RS08400.
- MNXM26 + MNXM1104300 => MNXM1104266 + MNXM458 in the cytosol_7. MNXR147175_c7, encoded by HLX49_RS00585.
- MNXM1104266 + MNXM730252 => MNXM727276 + MNXM1104695 in the cytosol_7. MNXR152738_c7, no gene assigned.
- MNXM727276 + MNXM1104695 => MNXM1104266 + MNXM730252 in the cytosol_7. MNXR152738_c7_r, no gene assigned.
- MNXM1104266 + MNXM164739 => MNXM727276 + MNXM1103776 in the cytosol_7. MNXR95202_c7, no gene assigned.
- MNXM727276 + MNXM1103776 => MNXM1104266 + MNXM164739 in the cytosol_7. MNXR95202_c7_r, no gene assigned.
- MNXM3 + MNXM1104266 + MNXM60 => MNXM1 + MNXM9 + MNXM40333 + MNXM1106093 in the cytosol_7. MNXR190515_c7, encoded by HLX49_RS09775 or HLX49_RS16315 or (HLX49_RS05300 and HLX49_RS05305 and HLX49_RS16315 and HLX49_RS16320).
- 23 MNXM1 + 16 MNXM738702 + MNXM1104266 + 8 MNXM1106093 => 7 H2O + 16 MNXM5 + MNXM236 + 8 MNXM13 + 9 MNXM727276 in the cytosol_7. MNXR188301_c7, encoded by (HLX49_RS04505 and HLX49_RS07780 and HLX49_RS11760 and HLX49_RS11755) or (HLX49_RS02090 and HLX49_RS07775 and HLX49_RS07780 and HLX49_RS11760 and HLX49_RS11755).
- MNXM1 + MNXM13 + 2 MNXM169 => MNXM39 + 2 MNXM178 in the cytosol_7. rxn90070_c7, encoded by HLX49_RS09300.
- H2O + 2 MNXM178 + MNXM726624 => MNXM1 + MNXM13 + 2 MNXM169 + MNXM726268 in the cytosol_7. MNXR186732_c7, encoded by HLX49_RS12940.
- H2O + 2 MNXM3 + MNXM13 + MNXM729302 => 3 MNXM1 + MNXM9 + 2 MNXM40333 + MNXM138 in the cytosol_7. MNXR96884_c7, encoded by HLX49_RS09520.
- MNXM741175 + MNXM138 => MNXM1 + MNXM9 + MNXM732471 in the cytosol_7. MNXR102137_c7, encoded by HLX49_RS01590 and HLX49_RS11095 and HLX49_RS15220.
- 2 MNXM1 + MNXM735438 + MNXM735625 => 2 H2O + 2 MNXM13 + MNXM351 in the cytosol_7. MNXR96880_c7, encoded by HLX49_RS09105.
- MNXM13 + MNXM23 + MNXM727527 => MNXM1 + MNXM20 + MNXM799 in the cytosol_7. MNXR151575_c7_r, encoded by HLX49_RS06835.
- H2O + MNXM1 + MNXM761 => MNXM729302 + MNXM158 in the cytosol_7. MNXR155392_c7, encoded by HLX49_RS12415.
- MNXM1104056 + MNXM158 => H2O + MNXM2276 in the cytosol_7. MNXR188712_c7, no gene assigned.
- MNXM1104453 + MNXM158 => MNXM11 + MNXM1104823 in the cytosol_7. MNXR188980_c7, encoded by HLX49_RS04085 or HLX49_RS15835.
- MNXM1104823 + MNXM733171 => MNXM1104754 + MNXM733032 in the cytosol_7. MNXR125647_c7_r, no gene assigned.
- MNXM1104754 + MNXM733032 => MNXM1104823 + MNXM733171 in the cytosol_7. MNXR125647_c7, no gene assigned.
- MNXM1104823 + MNXM732171 => MNXM733032 + MNXM730303 in the cytosol_7. MNXR151527_c7_r, encoded by HLX49_RS03990.
- MNXM733032 + MNXM730303 => MNXM1104823 + MNXM732171 in the cytosol_7. MNXR151527_c7, encoded by HLX49_RS03990.
- MNXM1104823 + MNXM732762 => MNXM733032 + MNXM732168 in the cytosol_7. MNXR145902_c7_r, encoded by HLX49_RS03990.
- MNXM733032 + MNXM732168 => MNXM1104823 + MNXM732762 in the cytosol_7. MNXR145902_c7, encoded by HLX49_RS03990.
- MNXM1104823 + MNXM1101902 => MNXM1104529 + MNXM733032 in the cytosol_7. MNXR152763_c7_r, encoded by HLX49_RS04415 or HLX49_RS12715.
- H2O + MNXM1104529 => MNXM1 + MNXM1105881 + MNXM1102128 in the cytosol_7. MNXR189886_c7, encoded by HLX49_RS02635 or HLX49_RS15840.
- MNXM741334 + MNXM1102128 => H2O + MNXM729076 + MNXM572 in the cytosol_7. MNXR146332_c7, encoded by HLX49_RS09865 or HLX49_RS10080 or HLX49_RS15045 or (HLX49_RS09290 and HLX49_RS09280).
- MNXM3 + MNXM572 => MNXM40333 + MNXM452 in the cytosol_7. MNXR101938_c7, no gene assigned.
- MNXM40333 + MNXM1093418 => MNXM1 + MNXM10 + MNXM728294 + MNXM9 in the cytosol_7. MNXR159747_c7, encoded by HLX49_RS12830.
- MNXM1 + MNXM10 + MNXM361 => MNXM8 + MNXM353 in the cytosol_7. MNXR100735_c7, no gene assigned.
- MNXM5 + MNXM353 => MNXM1 + MNXM738702 + MNXM361 in the cytosol_7. MNXR100734_c7, no gene assigned.
- H2O + MNXM1 + MNXM1104207 => MNXM1103104 + MNXM729302 in the cytosol_7. MNXR190856_c7, encoded by HLX49_RS01480 or HLX49_RS13460.
- MNXM1103104 + MNXM9 => MNXM158 + MNXM1103205 in the cytosol_7. MNXR133772_c7, encoded by HLX49_RS01180.
- MNXM1103205 => MNXM1104056 in the cytosol_7. MNXR189820_c7, encoded by HLX49_RS01170 or HLX49_RS07545.
- H2O + MNXM1104056 => MNXM9 + MNXM1108051 in the cytosol_7. MNXR188742_c7, encoded by HLX49_RS14005 or HLX49_RS14585.
- MNXM3 + MNXM1108051 => MNXM1 + MNXM40333 + MNXM1104056 in the cytosol_7. MNXR189840_c7, encoded by HLX49_RS10025 or HLX49_RS14680.
- MNXM1104056 => MNXM145 in the cytosol_7. MNXR189850_c7, encoded by HLX49_RS02250 or HLX49_RS09610.
- MNXM145 => MNXM39 + MNXM1102294 in the cytosol_7. MNXR190886_c7, encoded by HLX49_RS06100.
- MNXM8 + MNXM39 => MNXM10 + MNXM13 in the cytosol_7. MNXR99475_c7, encoded by HLX49_RS00020 or HLX49_RS09305 or HLX49_RS09300.
- MNXM1 + MNXM10 + MNXM606 => H2O + MNXM8 + MNXM83 in the cytosol_7. MNXR100874_c7, encoded by HLX49_RS01385.
- MNXM83 => MNXM132 in the cytosol_7. MNXR100796_c7, encoded by HLX49_RS10745.
- MNXM132 => MNXM1 + MNXM11 + MNXM3288 in the cytosol_7. MNXR111770_c7, no gene assigned.
- MNXM1 + MNXM11 + MNXM728294 + MNXM741231 => MNXM3 + MNXM739527 + MNXM90751 in the cytosol_7. MNXR153020_c7_r, encoded by HLX49_RS16790.
- MNXM3 + MNXM34740 + MNXM108 => MNXM11 + MNXM728294 + MNXM734041 in the cytosol_7. MNXR94774_c7, no gene assigned.
- MNXM1 + MNXM11 + MNXM728294 + MNXM741178 => MNXM3 + MNXM1107821 + MNXM90665 in the cytosol_7. MNXR153029_c7_r, no gene assigned.
- H2O + MNXM1107821 => MNXM729302 + MNXM1108206 in the cytosol_7. MNXR192440_c7, encoded by HLX49_RS01350.
- MNXM1101868 + MNXM1103553 + MNXM1108206 => 2 MNXM1 + MNXM9 + MNXM1103622 + MNXM1103285 in the cytosol_7. MNXR192666_c7, encoded by HLX49_RS05590.
- MNXM3 + MNXM1103285 => MNXM1 + MNXM728294 + MNXM1189 in the cytosol_7. MNXR188099_c7, encoded by HLX49_RS10275 or HLX49_RS10750.
- H2O + MNXM1189 => MNXM11 + MNXM1103285 in the cytosol_7. MNXR188692_c7, encoded by HLX49_RS10275 or HLX49_RS10750.
- MNXM3 + MNXM1103285 => MNXM40333 + MNXM1103553 in the cytosol_7. MNXR190718_c7, no gene assigned.
- MNXM1104207 + MNXM1103553 => MNXM1 + MNXM1103285 + MNXM1103302 in the cytosol_7. MNXR190862_c7, encoded by HLX49_RS06440.
- MNXM741334 + MNXM1103285 => H2O + MNXM729076 + MNXM436 in the cytosol_7. MNXR146320_c7, encoded by HLX49_RS09280 or HLX49_RS09865 or HLX49_RS10080 or HLX49_RS15045 or (HLX49_RS09290 and HLX49_RS09280).
- MNXM3 + MNXM436 => MNXM40333 + MNXM344 in the cytosol_7. MNXR96118_c7, no gene assigned.
- MNXM8 + MNXM344 => MNXM1 + MNXM5 + MNXM436 in the cytosol_7. MNXR101885_c7, encoded by HLX49_RS10270.
- H2O + MNXM1 + MNXM1092497 => MNXM421 + MNXM331 in the cytosol_7. MNXR155472_c7, no gene assigned.
- MNXM331 => MNXM741173 in the cytosol_7. MNXR100288_c7, encoded by HLX49_RS08575.
- MNXM3 + MNXM741173 + MNXM722728 => MNXM1 + MNXM9 + MNXM40333 + MNXM281 in the cytosol_7. MNXR140043_c7, encoded by HLX49_RS08705.
- MNXM1 + MNXM529 => MNXM13 + MNXM1106164 in the cytosol_7. MNXR190874_c7, encoded by HLX49_RS01220.
- MNXM1 + MNXM1106164 => MNXM13 + MNXM943 in the cytosol_7. MNXR188327_c7, encoded by HLX49_RS04765.
- MNXM13 + MNXM479 => MNXM1 + MNXM153 in the cytosol_7. MNXR108106_c7_r, encoded by HLX49_RS00145.
- MNXM741173 + MNXM153 => MNXM20 + MNXM76 in the cytosol_7. MNXR105000_c7, encoded by HLX49_RS10705.
- MNXM20 + MNXM1105732 => MNXM23 + MNXM741173 in the cytosol_7. MNXR95698_c7, encoded by HLX49_RS10355.
- MNXM23 + MNXM1692 => MNXM1 + MNXM1105732 + MNXM803 in the cytosol_7. MNXR95497_c7, encoded by HLX49_RS11540.
- MNXM1105732 + MNXM46 => MNXM23 + MNXM1108206 in the cytosol_7. MNXR96100_c7, encoded by HLX49_RS00895.
- MNXM3 + MNXM1108206 + MNXM732471 => MNXM1 + MNXM11 + MNXM728294 + MNXM722743 in the cytosol_7. MNXR138060_c7, encoded by HLX49_RS12860.
- MNXM1 + MNXM11 + MNXM728294 + MNXM729660 => MNXM3 + MNXM738068 + MNXM162355 in the cytosol_7. MNXR153297_c7_r, encoded by HLX49_RS11920.
- MNXM3 + MNXM738068 + MNXM162355 => MNXM1 + MNXM11 + MNXM728294 + MNXM729660 in the cytosol_7. MNXR153297_c7, encoded by HLX49_RS11920.
- MNXM1 + MNXM11 + MNXM728294 + MNXM741207 => MNXM3 + MNXM37 + MNXM71 in the cytosol_7. MNXR145063_c7_r, no gene assigned.
- MNXM337 + MNXM37 => MNXM741173 + MNXM1458 in the cytosol_7. MNXR95440_c7, encoded by HLX49_RS12280 or HLX49_RS12275.
- MNXM1458 => MNXM1 + MNXM23 + MNXM421 in the cytosol_7. MNXR95436_c7, encoded by HLX49_RS06450 or HLX49_RS12275.
- MNXM1 + MNXM737489 + MNXM1103718 => MNXM11 + MNXM736453 in the cytosol_7. MNXR153310_c7, encoded by HLX49_RS05345.
- MNXM1 + MNXM11 + MNXM728294 + MNXM741222 => MNXM3 + MNXM1107769 + MNXM90878 in the cytosol_7. MNXR145213_c7_r, encoded by HLX49_RS06530.
- MNXM1107769 => MNXM729302 + MNXM1108291 in the cytosol_7. MNXR191119_c7, encoded by HLX49_RS00825.
- H2O + MNXM1108291 => MNXM741299 in the cytosol_7. MNXR192047_c7, encoded by HLX49_RS00845.
- H2O + MNXM741299 => MNXM496 in the cytosol_7. MNXR145318_c7, encoded by HLX49_RS00835.
- H2O + MNXM496 => MNXM741173 + MNXM1231 in the cytosol_7. MNXR99593_c7, encoded by HLX49_RS00840.
- H2O + MNXM1231 => MNXM729302 + MNXM39 in the cytosol_7. MNXR99615_c7, encoded by HLX49_RS12385.
- MNXM3 + MNXM1103936 + MNXM39 => MNXM9 + MNXM40333 + MNXM1102376 in the cytosol_7. MNXR191099_c7, encoded by HLX49_RS01530.
- MNXM1103365 + MNXM1102376 => MNXM1103936 + MNXM1104518 in the cytosol_7. MNXR190625_c7, encoded by HLX49_RS02460.
- MNXM1103936 + MNXM740461 => MNXM729302 + MNXM1102150 + MNXM731214 in the cytosol_7. MNXR144964_c7, encoded by HLX49_RS08115.
- H2O + MNXM732866 + MNXM1102150 => MNXM1103936 + MNXM959 in the cytosol_7. MNXR188445_c7, encoded by HLX49_RS14030.
- MNXM1103936 + MNXM1093006 => MNXM729302 + MNXM1102150 + MNXM1093007 in the cytosol_7. MNXR157527_c7, encoded by HLX49_RS06990 and HLX49_RS08115.
- MNXM8 + MNXM1093007 => MNXM1 + MNXM10 + MNXM1093008 in the cytosol_7. MNXR157528_c7, encoded by HLX49_RS06990 and HLX49_RS16735.
- MNXM1 + MNXM29 + MNXM1093008 => MNXM13 + MNXM1093006 in the cytosol_7. MNXR157526_c7, encoded by HLX49_RS06990 and HLX49_RS08120 and HLX49_RS08125.
- MNXM13 + MNXM2328 => MNXM1 + MNXM2588 in the cytosol_7. MNXR109366_c7_r, encoded by HLX49_RS09310.
- MNXM1 + MNXM90511 + MNXM1103718 => MNXM11 + MNXM736319 in the cytosol_7. MNXR153312_c7, encoded by HLX49_RS05345.
- MNXM1 + MNXM11 + MNXM728294 + MNXM739507 => MNXM3 + MNXM1106761 + MNXM90880 in the cytosol_7. MNXR145432_c7_r, encoded by HLX49_RS01725 or HLX49_RS04070 or HLX49_RS08690 and HLX49_RS06725.
- MNXM20 + MNXM1106761 => MNXM741173 + MNXM404 in the cytosol_7. MNXR192686_c7, encoded by HLX49_RS00920.
- MNXM8 + MNXM727276 + MNXM404 => MNXM10 + MNXM13 + MNXM1104535 in the cytosol_7. MNXR188585_c7, encoded by HLX49_RS11470 or HLX49_RS13675 or HLX49_RS13680 or HLX49_RS16745 and HLX49_RS13670 or HLX49_RS16735.
- MNXM1 + MNXM10 + MNXM310 => MNXM8 + MNXM909 in the cytosol_7. MNXR101008_c7, encoded by HLX49_RS06055.
- H2O + MNXM8 + MNXM422 => 2 MNXM1 + MNXM10 + MNXM192 in the cytosol_7. MNXR95191_c7, encoded by HLX49_RS06195 or HLX49_RS12975 or HLX49_RS14525 or HLX49_RS15345 or HLX49_RS16110.
- MNXM10 + MNXM1168 => H2O + MNXM8 + MNXM606 in the cytosol_7. MNXR101448_c7, no gene assigned.
- MNXM1 + MNXM738702 + MNXM606 => H2O + MNXM5 + MNXM83 in the cytosol_7. MNXR100810_c7, encoded by HLX49_RS01385.
- MNXM5 + MNXM506 => MNXM1 + MNXM738702 + MNXM158 in the cytosol_7. MNXR97814_c7, no gene assigned.
- MNXM1 + MNXM738702 + MNXM158 => MNXM5 + MNXM506 in the cytosol_7. MNXR97814_c7_r, no gene assigned.
- H2O + MNXM506 => MNXM1 + MNXM802 in the cytosol_7. MNXR97432_c7, no gene assigned.
- H2O + MNXM1 + MNXM286 => MNXM729302 + MNXM728062 in the cytosol_7. MNXR153314_c7, spontaneous (no gene).
- H2O + MNXM728062 => MNXM1 + MNXM11 + MNXM1922 in the cytosol_7. MNXR145805_c7, encoded by HLX49_RS08590 or HLX49_RS15980.
- MNXM1 + MNXM11 + MNXM728294 + MNXM741324 => MNXM3 + MNXM738804 + MNXM90882 in the cytosol_7. MNXR145600_c7_r, encoded by HLX49_RS02905 or HLX49_RS04710.
- MNXM3 + MNXM729358 + MNXM236 => MNXM11 + MNXM728294 + MNXM737492 in the cytosol_7. MNXR94776_c7, no gene assigned.
- MNXM1 + MNXM11 + MNXM728294 + MNXM741197 => MNXM3 + MNXM741664 + MNXM90753 in the cytosol_7. MNXR146001_c7_r, encoded by HLX49_RS08455 and HLX49_RS08460.
- MNXM3 + MNXM3455 + MNXM1107708 => MNXM11 + MNXM728294 + MNXM731815 in the cytosol_7. MNXR94777_c7, no gene assigned.
- 2 MNXM1 + MNXM11 + MNXM728294 + MNXM732984 => MNXM3 + MNXM114 + MNXM90667 in the cytosol_7. MNXR146137_c7_r, encoded by HLX49_RS15575.
- MNXM8 + MNXM114 => 2 MNXM1 + MNXM10 + MNXM1105060 in the cytosol_7. MNXR102303_c7, encoded by HLX49_RS00705.
- MNXM1 + MNXM10 + MNXM509 => MNXM8 + MNXM223 in the cytosol_7. MNXR101863_c7, encoded by HLX49_RS13295 or HLX49_RS13940.
- 2 MNXM735438 + MNXM223 => 2 MNXM1 + MNXM509 + 2 MNXM1107906 in the cytosol_7. MNXR191180_c7, no gene assigned.
- 2 MNXM1 + 2 MNXM1107906 => MNXM735438 + MNXM732620 in the cytosol_7. MNXR191196_c7, encoded by HLX49_RS09210.
- 2 MNXM732620 => 2 H2O + MNXM735438 in the cytosol_7. MNXR96455_c7, encoded by HLX49_RS15480 or HLX49_RS15650 or HLX49_RS17010.
- MNXM735208 + MNXM1105762 + MNXM735438 => H2O + MNXM1105936 + MNXM645 in the cytosol_7. MNXR95018_c7, encoded by HLX49_RS14115.
- MNXM1105936 + MNXM1103616 => MNXM1105762 + MNXM1104717 in the cytosol_7. MNXR192172_c7, encoded by HLX49_RS05980.
- MNXM1 + MNXM10 + MNXM1104717 => MNXM8 + MNXM1103616 in the cytosol_7. MNXR151211_c7, no gene assigned.
- MNXM1104266 + MNXM1103616 => MNXM727276 + MNXM1093448 in the cytosol_7. MNXR190498_c7, encoded by HLX49_RS00580 or HLX49_RS03045 or HLX49_RS09485 or HLX49_RS10375.
- MNXM727276 + MNXM1093448 => MNXM1104266 + MNXM1103616 in the cytosol_7. MNXR190498_c7_r, encoded by HLX49_RS00580 or HLX49_RS03045 or HLX49_RS09485 or HLX49_RS10375.
- MNXM1 + MNXM1103616 + MNXM1105937 => MNXM1105762 + MNXM1104717 in the cytosol_7. MNXR192173_c7, encoded by HLX49_RS00850 or HLX49_RS05980 or HLX49_RS09500 or HLX49_RS09495 or HLX49_RS10370.
- MNXM1105762 + MNXM1104717 => MNXM1105936 + MNXM1103616 in the cytosol_7. MNXR192172_c7_r, encoded by HLX49_RS05980.
- MNXM1105936 + MNXM1092836 => MNXM1105762 + MNXM1104631 in the cytosol_7. MNXR192174_c7, no gene assigned.
- MNXM1 + MNXM10 + MNXM1104631 => MNXM8 + MNXM730252 in the cytosol_7. MNXR152816_c7_r, encoded by HLX49_RS09500 or HLX49_RS09495.
- MNXM8 + MNXM730252 => MNXM1 + MNXM10 + MNXM1104631 in the cytosol_7. MNXR152816_c7, encoded by HLX49_RS09500 or HLX49_RS09495.
- MNXM1 + MNXM10 + MNXM12236 => MNXM8 + MNXM12233 in the cytosol_7. MNXR101871_c7, encoded by HLX49_RS11575 or HLX49_RS13910.
- MNXM8 + MNXM727276 + MNXM75 => MNXM1 + MNXM10 + MNXM1104266 in the cytosol_7. MNXR190509_c7, encoded by HLX49_RS03095 or HLX49_RS06735.
- MNXM1 + MNXM10 + MNXM232 => MNXM8 + MNXM191 in the cytosol_7. MNXR101872_c7, encoded by HLX49_RS13295 or HLX49_RS13940.
- MNXM8 + MNXM164739 => MNXM1 + MNXM10 + MNXM739105 in the cytosol_7. MNXR95314_c7, encoded by HLX49_RS09500 or HLX49_RS09495.
- MNXM1 + MNXM10 + MNXM2178 => MNXM8 + MNXM558 in the cytosol_7. MNXR101876_c7, encoded by HLX49_RS13295 or HLX49_RS13940.